Latilactobacillus_fuchuensis_ELA214068__testmultiplegenomes.RAST.fbamodel (TheMEMOLab/SalmonMicrobialGenomeAtlas_SMGA): Amino sugar and nucleotide sugar metabolism
Organism: Latilactobacillus fuchuensis
13 reactions and 16 genes.
The model file names no subsystems; reactions are grouped by the subsystem or pathway that their identifiers have in BiGG, VMH, KEGG or MetaCyc, so a group may be only a fragment of its pathway.

1. N Acetylneuraminate pyruvate lyase N acetyl D mannosamine forming (rxn01322_c0), EC 2.7.1.59, 4.1.3.3, 4.2.1.66
   Neu5Ac <=> Pyruvate + N-Acetyl-D-mannosamine  (cytosol_0)
   Genes: Latilactobacillus_fuchuensis_ELA214068__testmultiplegenomes.RAST.CDS.672

2. ATP:N-acyl-D-mannosamine 6-phosphotransferase (rxn01951_c0), EC 2.7.1.60
   ATP + N-Acetyl-D-mannosamine => ADP + H+ + N-Acetylmannosamine 6-phosphate  (cytosol_0)
   Genes: Latilactobacillus_fuchuensis_ELA214068__testmultiplegenomes.RAST.CDS.901 or Latilactobacillus_fuchuensis_ELA214068__testmultiplegenomes.RAST.CDS.669 or Latilactobacillus_fuchuensis_ELA214068__testmultiplegenomes.RAST.CDS.1399

3. N-Acetyl-D-glucosamine 6-phosphate 2-epimerase (rxn01506_c0), EC 5.1.3.9
   N-Acetyl-D-glucosamine 6-phosphate <=> N-Acetylmannosamine 6-phosphate  (cytosol_0)
   Genes: Latilactobacillus_fuchuensis_ELA214068__testmultiplegenomes.RAST.CDS.1667 or Latilactobacillus_fuchuensis_ELA214068__testmultiplegenomes.RAST.CDS.671

4. N acetylmuramate 6 phosphate hydro lyase N acetyl D glucosamine 6 phosphate forming (rxn08044_c0), EC 4.2.1.126
   H2O + MurNAc 6-phosphate <=> H+ + D-Lactate + N-Acetyl-D-glucosamine 6-phosphate  (cytosol_0)
   Genes: Latilactobacillus_fuchuensis_ELA214068__testmultiplegenomes.RAST.CDS.866

5. N-Acetyl-D-glucosamine-6-phosphate amidohydrolase (rxn01484_c0), EC 3.5.1.25
   H2O + N-Acetyl-D-glucosamine 6-phosphate <=> Acetate + D-Glucosamine phosphate  (cytosol_0)
   Genes: Latilactobacillus_fuchuensis_ELA214068__testmultiplegenomes.RAST.CDS.1709

6. D glucosamine 6 phosphate aminohydrolase ketol isomerizing (rxn00552_c0), EC 3.5.99.6
   H2O + D-Glucosamine phosphate => NH3 + D-fructose-6-phosphate  (cytosol_0)
   Genes: Latilactobacillus_fuchuensis_ELA214068__testmultiplegenomes.RAST.CDS.1

7. D-Glucosamine 1-phosphate 1,6-phosphomutase (rxn01485_c0), EC 5.4.2.10
   D-Glucosamine1-phosphate <=> D-Glucosamine phosphate  (cytosol_0)
   Genes: Latilactobacillus_fuchuensis_ELA214068__testmultiplegenomes.RAST.CDS.1417 or Latilactobacillus_fuchuensis_ELA214068__testmultiplegenomes.RAST.CDS.474

8. UDP-N-acetylmuramate:NADP+ oxidoreductase (rxn02285_c0), EC 1.1.1.158, 1.3.1.98
   NADP + UDP-MurNAc <=> NADPH + H+ + UDP-N-acetylglucosamine enolpyruvate  (cytosol_0)
   Genes: Latilactobacillus_fuchuensis_ELA214068__testmultiplegenomes.RAST.CDS.1434

9. Acetyl-CoA:D-glucosamine-1-phosphate N-acetyltransferase (rxn03638_c0), EC 2.3.1.157
   Acetyl-CoA + D-Glucosamine1-phosphate => CoA + H+ + N-Acetyl-D-glucosamine1-phosphate  (cytosol_0)
   Genes: Latilactobacillus_fuchuensis_ELA214068__testmultiplegenomes.RAST.CDS.745 and Latilactobacillus_fuchuensis_ELA214068__testmultiplegenomes.RAST.CDS.745

10. UTP:N-acetyl-alpha-D-glucosamine-1-phosphate uridylyltransferase (rxn00293_c0), EC 2.7.7.23
   UTP + N-Acetyl-D-glucosamine1-phosphate => PPi + UDP-N-acetylglucosamine  (cytosol_0)
   Genes: Latilactobacillus_fuchuensis_ELA214068__testmultiplegenomes.RAST.CDS.745 and Latilactobacillus_fuchuensis_ELA214068__testmultiplegenomes.RAST.CDS.745

11. UDP-N-acetyl-D-glucosamine 2-epimerase (rxn00292_c0), EC 3.2.1.183, 5.1.3.14
   H2O + UDP-N-acetylglucosamine => UDP + N-Acetyl-D-mannosamine  (cytosol_0)
   Genes: Latilactobacillus_fuchuensis_ELA214068__testmultiplegenomes.RAST.CDS.166

12. UDP-N-acetyl-D-glucosamine 2-epimerase (rxn00297_c0), EC 5.1.3.14
   UDP-N-acetylglucosamine <=> UDP-N-acetyl-D-mannosamine  (cytosol_0)
   Genes: Latilactobacillus_fuchuensis_ELA214068__testmultiplegenomes.RAST.CDS.166

13. Phosphoenolpyruvate UDP N acetyl D glucosamine 1 carboxyvinyl transferase (rxn00461_c0), EC 2.5.1.7
   UDP-N-acetylglucosamine + Phosphoenolpyruvate => Phosphate + UDP-N-acetylglucosamine enolpyruvate  (cytosol_0)
   Genes: Latilactobacillus_fuchuensis_ELA214068__testmultiplegenomes.RAST.CDS.686 or Latilactobacillus_fuchuensis_ELA214068__testmultiplegenomes.RAST.CDS.48